# Cardiolipin Biosynthesis CL(i-13:0/i-16:0/a-17:0/a-21:0) (SMP0058245, PW059170)

Organism: Homo sapiens
Category: Disease

## Summary
Cardiolipin (CL) is an important component of the inner mitochondrial membrane where it constitutes about 20% of the total lipid composition. It is essential for the optimal function of numerous enzymes that are involved in mitochondrial energy metabolism. (Wikipedia) Cardiolipin biosynthesis occurs mainly in the mitochondria, but there also exists an alternative synthesis route for CDP-diacylglycerol that takes place in the endoplasmic reticulum. This second route may supplement this pathway. All membrane-localized enzymes are coloured dark green in the image. First, dihydroxyacetone phosphate (or glycerone phosphate) from glycolysis is used by the cytosolic enzyme glycerol-3-phosphate dehydrogenase [NAD(+)] to synthesize sn-glycerol 3-phosphate. Second, the mitochondrial outer membrane enzyme glycerol-3-phosphate acyltransferase esterifies an acyl-group to the sn-1 position of sn-glycerol 3-phosphate to form 1-acyl-sn-glycerol 3-phosphate (lysophosphatidic acid or LPA). Third, the enzyme 1-acyl-sn-glycerol-3-phosphate acyltransferase converts LPA into phosphatidic acid (PA or 1,2-diacyl-sn-glycerol 3-phosphate) by esterifying an acyl-group to the sn-2 position of the glycerol backbone. PA is then transferred to the inner mitochondrial membrane to continue cardiolipin synthesis. Fourth, magnesium-dependent phosphatidate cytidylyltransferase catalyzes the conversion of PA into CDP-diacylglycerol. Fifth, CDP-diacylglycerol--glycerol-3-phosphate 3-phosphatidyltransferase synthesizes phosphatidylglycerophosphate (PGP). Sixth, phosphatidylglycerophosphatase and protein-tyrosine phosphatase dephosphorylates PGP to form phosphatidylglycerol (PG). Last, cardiolipin synthase catalyzes the synthesis of cardiolipin by transferring a phosphatidyl group from a second CDP-diacylglycerol to PG. It requires a divalent metal cation cofactor. Newly synthesized cardiolipins undergo remodeling, a process carried out by the enzyme tafazzin. A mutated tafazzin gene disrupts this post-synthetic remodeling and causes Barth syndrome (BTHS), an X-linked human disease (PMID: 16973164). BTHS patients seem to lack acyl specificity and consequently, many potential cardiolipin species can exist (PMID: 16226238).

## Reactions and transport
1. NADH + Dihydroxyacetone phosphate + Hydrogen Ion => NAD + Glycerol 3-phosphate; catalysed by Glycerol-3-phosphate dehydrogenase [NAD(+)], cytoplasmic (GPD1)
2. Isotridecanoyl-CoA + Glycerol 3-phosphate => Coenzyme A + LPA(i-13:0/0:0); catalysed by Glycerol-3-phosphate acyltransferase 1, mitochondrial (GPAM)
3. LPA(i-13:0/0:0) + Isohexadecanoyl-CoA => Coenzyme A + PA(i-13:0/i-16:0); catalysed by 1-acyl-sn-glycerol-3-phosphate acyltransferase epsilon (AGPAT5)
4. PA(i-13:0/i-16:0) + Cytidine triphosphate => CDP-DG(i-13:0/i-16:0) + Pyrophosphate; catalysed by Phosphatidate cytidylyltransferase 2 (CDS2); EC 2.7.7.41
5. CDP-DG(i-13:0/i-16:0) + Glycerol 3-phosphate => Cytidine monophosphate + PGP(i-13:0/i-16:0); catalysed by CDP-diacylglycerol--glycerol-3-phosphate 3-phosphatidyltransferase, mitochondrial (PGS1); EC 2.7.8.5
6. Water + PGP(i-13:0/i-16:0) => PG(i-13:0/i-16:0) + Phosphate; catalysed by Phosphatidylglycerophosphatase and protein-tyrosine phosphatase 1 (PTPMT1)
7. PG(i-13:0/i-16:0) + CDP-DG(a-17:0/a-21:0) => Cytidine monophosphate + CL(i-13:0/i-16:0/a-17:0/a-21:0); catalysed by Cardiolipin synthase (CRLS1)

## Linked pathways
Glycolysis via Dihydroxyacetone phosphate

## Proteins
Phosphatidate cytidylyltransferase 2 (CDS2, O95674); Cardiolipin synthase (CRLS1, Q9UJA2); CDP-diacylglycerol--glycerol-3-phosphate 3-phosphatidyltransferase, mitochondrial (PGS1, Q32NB8); Glycerol-3-phosphate acyltransferase 1, mitochondrial (GPAM, Q9HCL2); Glycerol-3-phosphate dehydrogenase [NAD(+)], cytoplasmic (GPD1, P21695); Phosphatidylglycerophosphatase and protein-tyrosine phosphatase 1 (PTPMT1, Q8WUK0); 1-acyl-sn-glycerol-3-phosphate acyltransferase epsilon (AGPAT5, Q9NUQ2)

## Metabolites
CDP-DG(a-17:0/a-21:0); CDP-DG(i-13:0/i-16:0); CL(i-13:0/i-16:0/a-17:0/a-21:0); Coenzyme A; Cytidine monophosphate; Cytidine triphosphate; Dihydroxyacetone phosphate; Glycerol 3-phosphate; Hydrogen Ion; Isohexadecanoyl-CoA; Isotridecanoyl-CoA; LPA(i-13:0/0:0); NAD; NADH; PA(i-13:0/i-16:0); PG(i-13:0/i-16:0); PGP(i-13:0/i-16:0); Phosphate; Pyrophosphate; Water

## References
PMID 16678169, PMID 21173190, PMID 22409430, PMID 18238778, PMID 16460752, PMID 24549054, PMID 7772607, PMID 14702039, PMID 17974005